# Metabolic pathways - Folsomia candida (part 2 of 10)
KEGG pathway fcd01100
Organism: Folsomia candida (Eukaryotes > Animals > other Arthropods > Springtails)
The steps and any description are KEGG's general ones. This genome's genes are matched to them by orthology.

Pentose phosphate pathway (Pentose phosphate cycle) (module M00004, complete in this genome)
Step 2: D-Glucono-1,5-lactone 6-phosphate <=> 6-Phospho-D-gluconate. D-Glucono-1,5-lactone 6-phosphate + H2O <=> 6-Phospho-D-gluconate (R02035, EC 3.1.1.31). Catalysed by 6-phosphogluconolactonase: 110842887.
Step 3: 6-Phospho-D-gluconate <=> D-Ribulose 5-phosphate. 6-Phospho-D-gluconate + NADP+ <=> D-Ribulose 5-phosphate + CO2 + NADPH + H+ (R01528, EC 1.1.1.44). Catalysed by 6-phosphogluconate dehydrogenase: Pgd (110846215). Alternatively: 6-Phospho-D-gluconate + NAD+ <=> D-Ribulose 5-phosphate + CO2 + NADH + H+ (R10221, EC 1.1.1.343). Catalysed by 6-phosphogluconate dehydrogenase: Pgd.
Step 4: D-Ribulose 5-phosphate <=> D-Xylulose 5-phosphate (R01529, EC 5.1.3.1). Catalysed by ribulose-phosphate 3-epimerase: Rpe (110861689).
Step 5: From the product of step 3: D-Ribulose 5-phosphate <=> D-Ribose 5-phosphate. D-Ribose 5-phosphate <=> D-Ribulose 5-phosphate (R01056, EC 5.3.1.6). Catalysed by ribose 5-phosphate isomerase A: Rpi (110850024).
Step 6: D-Ribose 5-phosphate + D-Xylulose 5-phosphate <=> Sedoheptulose 7-phosphate + D-Glyceraldehyde 3-phosphate. Sedoheptulose 7-phosphate + D-Glyceraldehyde 3-phosphate <=> D-Ribose 5-phosphate + D-Xylulose 5-phosphate (R01641, EC 2.2.1.1). Catalysed by transketolase: 110851461.
Step 7: Sedoheptulose 7-phosphate + D-Glyceraldehyde 3-phosphate <=> D-Erythrose 4-phosphate + D-Fructose 6-phosphate (R08575, EC 2.2.1.2). Catalysed by transaldolase: Taldo (110850890).
Step 8: D-Erythrose 4-phosphate + D-Xylulose 5-phosphate <=> D-Fructose 6-phosphate + D-Glyceraldehyde 3-phosphate. D-Fructose 6-phosphate + D-Glyceraldehyde 3-phosphate <=> D-Erythrose 4-phosphate + D-Xylulose 5-phosphate (R01067, EC 2.2.1.1). Catalysed by transketolase: 110851461.
Step 9: D-Fructose 6-phosphate <=> alpha-D-Glucose 6-phosphate. alpha-D-Glucose 6-phosphate <=> D-Fructose 6-phosphate (R13199, EC 5.3.1.9). Catalysed by glucose-6-phosphate isomerase: Pgi (110854349).
Step 10: alpha-D-Glucose 6-phosphate <=> beta-D-Glucose 6-phosphate (R02739, EC 5.1.3.15, 5.3.1.9). Catalysed by glucose-6-phosphate 1-epimerase: 110863262; glucose-6-phosphate isomerase: Pgi.

De novo purine biosynthesis, PRPP + glutamine => IMP (module M00048, complete in this genome)
Step 1: 5-Phospho-alpha-D-ribose 1-diphosphate + L-Glutamine <=> 5-Phosphoribosylamine. 5-Phosphoribosylamine + Diphosphate + L-Glutamate <=> L-Glutamine + 5-Phospho-alpha-D-ribose 1-diphosphate + H2O (R01072, EC 2.4.2.14). Catalysed by amidophosphoribosyltransferase: 110857023.
Step 2: 5-Phosphoribosylamine <=> 5'-Phosphoribosylglycinamide. ATP + 5-Phosphoribosylamine + Glycine <=> ADP + Orthophosphate + 5'-Phosphoribosylglycinamide (R04144, EC 6.3.4.13). Catalysed by phosphoribosylamine--glycine ligase / phosphoribosylglycinamide formyltransferase / phosphoribosylformylglycinamidine cyclo-ligase: Gart (110852602).
Step 3: 5'-Phosphoribosylglycinamide <=> 5'-Phosphoribosyl-N-formylglycinamide. 10-Formyltetrahydrofolate + 5'-Phosphoribosylglycinamide <=> Tetrahydrofolate + 5'-Phosphoribosyl-N-formylglycinamide (R04325, EC 2.1.2.2). Catalysed by phosphoribosylamine--glycine ligase / phosphoribosylglycinamide formyltransferase / phosphoribosylformylglycinamidine cyclo-ligase: Gart.
Step 4: 5'-Phosphoribosyl-N-formylglycinamide <=> 2-(Formamido)-N1-(5'-phosphoribosyl)acetamidine. ATP + 5'-Phosphoribosyl-N-formylglycinamide + L-Glutamine + H2O <=> ADP + Orthophosphate + 2-(Formamido)-N1-(5'-phosphoribosyl)acetamidine + L-Glutamate (R04463, EC 6.3.5.3). Catalysed by phosphoribosylformylglycinamidine synthase: Pfas (110850733).
Step 5: 2-(Formamido)-N1-(5'-phosphoribosyl)acetamidine <=> Aminoimidazole ribotide. ATP + 2-(Formamido)-N1-(5'-phosphoribosyl)acetamidine <=> ADP + Orthophosphate + Aminoimidazole ribotide (R04208, EC 6.3.3.1). Catalysed by phosphoribosylamine--glycine ligase / phosphoribosylglycinamide formyltransferase / phosphoribosylformylglycinamidine cyclo-ligase: Gart.
Step 6: Aminoimidazole ribotide <=> 5-Carboxyamino-1-(5-phospho-D-ribosyl)imidazole. Reaction R07404. No gene is listed for this step.
Step 7: 5-Carboxyamino-1-(5-phospho-D-ribosyl)imidazole <=> 1-(5-Phospho-D-ribosyl)-5-amino-4-imidazolecarboxylate. Reaction R07405. No gene is listed for this step.
Alternative to steps 6-7: Aminoimidazole ribotide <=> 1-(5-Phospho-D-ribosyl)-5-amino-4-imidazolecarboxylate. 1-(5-Phospho-D-ribosyl)-5-amino-4-imidazolecarboxylate <=> Aminoimidazole ribotide + CO2 (R04209, EC 4.1.1.21). Catalysed by phosphoribosylaminoimidazole carboxylase / phosphoribosylaminoimidazole-succinocarboxamide synthase: Paics (110857027).
Step 8: 1-(5-Phospho-D-ribosyl)-5-amino-4-imidazolecarboxylate <=> 1-(5'-Phosphoribosyl)-5-amino-4-(N-succinocarboxamide)-imidazole. ATP + 1-(5-Phospho-D-ribosyl)-5-amino-4-imidazolecarboxylate + L-Aspartate <=> ADP + Orthophosphate + 1-(5'-Phosphoribosyl)-5-amino-4-(N-succinocarboxamide)-imidazole (R04591, EC 6.3.2.6). Catalysed by phosphoribosylaminoimidazole carboxylase / phosphoribosylaminoimidazole-succinocarboxamide synthase: Paics.
Step 9: 1-(5'-Phosphoribosyl)-5-amino-4-(N-succinocarboxamide)-imidazole <=> 1-(5'-Phosphoribosyl)-5-amino-4-imidazolecarboxamide. 1-(5'-Phosphoribosyl)-5-amino-4-(N-succinocarboxamide)-imidazole <=> Fumarate + 1-(5'-Phosphoribosyl)-5-amino-4-imidazolecarboxamide (R04559, EC 4.3.2.2). Catalysed by adenylosuccinate lyase: Adsl (110851241).
Step 10: 1-(5'-Phosphoribosyl)-5-amino-4-imidazolecarboxamide <=> 1-(5'-Phosphoribosyl)-5-formamido-4-imidazolecarboxamide. 10-Formyltetrahydrofolate + 1-(5'-Phosphoribosyl)-5-amino-4-imidazolecarboxamide <=> Tetrahydrofolate + 1-(5'-Phosphoribosyl)-5-formamido-4-imidazolecarboxamide (R04560, EC 2.1.2.3). Catalysed by phosphoribosylaminoimidazolecarboxamide formyltransferase / IMP cyclohydrolase: 110858610.
Step 11: 1-(5'-Phosphoribosyl)-5-formamido-4-imidazolecarboxamide <=> IMP. IMP + H2O <=> 1-(5'-Phosphoribosyl)-5-formamido-4-imidazolecarboxamide (R01127, EC 3.5.4.10). Catalysed by phosphoribosylaminoimidazolecarboxamide formyltransferase / IMP cyclohydrolase: 110858610.

Lysine degradation, lysine => saccharopine => acetoacetyl-CoA (module M00032, complete in this genome)
Step 1: L-Lysine <=> N6-(L-1,3-Dicarboxypropyl)-L-lysine. N6-(L-1,3-Dicarboxypropyl)-L-lysine + NADP+ + H2O <=> L-Lysine + 2-Oxoglutarate + NADPH + H+ (R00716, EC 1.5.1.8). Catalysed by alpha-aminoadipic semialdehyde synthase: 110853651, LKRSDH (110858421).
Step 2: N6-(L-1,3-Dicarboxypropyl)-L-lysine <=> L-2-Aminoadipate 6-semialdehyde. N6-(L-1,3-Dicarboxypropyl)-L-lysine + NAD+ + H2O <=> L-Glutamate + L-2-Aminoadipate 6-semialdehyde + NADH + H+ (R02313, EC 1.5.1.9). Catalysed by alpha-aminoadipic semialdehyde synthase: 110853651, LKRSDH.
Step 3: L-2-Aminoadipate 6-semialdehyde <=> L-2-Aminoadipate. L-2-Aminoadipate 6-semialdehyde + NAD+ + H2O <=> L-2-Aminoadipate + NADH + H+ (R03102, EC 1.2.1.31). Catalysed by aldehyde dehydrogenase family 7 member A1: Aldh7A1 (110857963). Alternatively: L-2-Aminoadipate 6-semialdehyde + NADP+ + H2O <=> L-2-Aminoadipate + NADPH + H+ (R03103, EC 1.2.1.31). Catalysed by aldehyde dehydrogenase family 7 member A1: Aldh7A1.
Step 4: L-2-Aminoadipate <=> 2-Oxoadipate. L-2-Aminoadipate + 2-Oxoglutarate <=> 2-Oxoadipate + L-Glutamate (R01939, EC 2.6.1.39). Catalysed by kynurenine/2-aminoadipate aminotransferase: 110857982.
Step 5: 2-Oxoadipate + Enzyme N6-(lipoyl)lysine => [Dihydrolipoyllysine-residue succinyltransferase] S-glutaryldihydrolipoyllysine. 2-Oxoadipate + Enzyme N6-(lipoyl)lysine <=> [Dihydrolipoyllysine-residue succinyltransferase] S-glutaryldihydrolipoyllysine + CO2 (R01940, EC 1.2.4.-). Catalysed by 2-oxoadipate dehydrogenase E1 component: 110859206. Alternatively: 2-Oxoadipate + Thiamin diphosphate <=> 4-Carboxy-1-hydroxybutyryl-ThPP + CO2 (R13166, EC 1.2.4.-). Catalysed by 2-oxoadipate dehydrogenase E1 component: 110859206. Then: 4-Carboxy-1-hydroxybutyryl-ThPP + Enzyme N6-(lipoyl)lysine <=> [Dihydrolipoyllysine-residue succinyltransferase] S-glutaryldihydrolipoyllysine + Thiamin diphosphate (R13167, EC 1.2.4.-). Catalysed by 2-oxoadipate dehydrogenase E1 component: 110859206.
Step 6: [Dihydrolipoyllysine-residue succinyltransferase] S-glutaryldihydrolipoyllysine => Glutaryl-CoA. Glutaryl-CoA + Enzyme N6-(dihydrolipoyl)lysine <=> CoA + [Dihydrolipoyllysine-residue succinyltransferase] S-glutaryldihydrolipoyllysine (R02571, EC 2.3.1.61). Catalysed by 2-oxoglutarate dehydrogenase E2 component (dihydrolipoamide succinyltransferase): 110859198.
Alternative to steps 5-6: 2-Oxoadipate <=> Glutaryl-CoA. 2-Oxoadipate + CoA + NAD+ <=> Glutaryl-CoA + CO2 + NADH + H+ (R01933, EC 1.2.1.-). Catalysed by dihydrolipoyl dehydrogenase: 110853637; 2-oxoglutarate dehydrogenase E2 component (dihydrolipoamide succinyltransferase): 110859198; 2-oxoadipate dehydrogenase E1 component: 110859206.
Step 7: New starting compound: Enzyme N6-(dihydrolipoyl)lysine <=> Enzyme N6-(lipoyl)lysine. Reaction R07618 (110853637), as in step 6 of module M00009.
Step 8: From the product of step 6: Glutaryl-CoA <=> Crotonoyl-CoA. Glutaryl-CoA + Electron-transferring flavoprotein <=> Crotonoyl-CoA + Reduced electron-transferring flavoprotein + CO2 (R02488, EC 1.3.8.6). Catalysed by glutaryl-CoA dehydrogenase: 110851494.
Step 9: Crotonoyl-CoA <=> (S)-3-Hydroxybutanoyl-CoA. Reaction R03026 (Echs1, Mtpalpha), as in step 26 of module M00087.
Step 10: (S)-3-Hydroxybutanoyl-CoA <=> Acetoacetyl-CoA. Reaction R01975 (110846012, 110853638, 110862569), as in step 27 of module M00087.

Glycolysis (Embden-Meyerhof pathway), glucose => pyruvate (module M00001, complete in this genome)
Step 1: alpha-D-Glucose <=> alpha-D-Glucose 6-phosphate. ATP + alpha-D-Glucose <=> ADP + alpha-D-Glucose 6-phosphate (R01786, EC 2.7.1.1). Catalysed by hexokinase: 110852866, 110859816.
Step 2: alpha-D-Glucose 6-phosphate <=> D-Fructose 6-phosphate. Reaction R13199 (Pgi), as in step 9 of module M00004.
Step 3: D-Fructose 6-phosphate <=> D-Fructose 1,6-bisphosphate. ATP + D-Fructose 6-phosphate <=> ADP + D-Fructose 1,6-bisphosphate (R00756, EC 2.7.1.11). Catalysed by 6-phosphofructokinase 1: Pfk (110850757).
Step 4: D-Fructose 1,6-bisphosphate <=> Glycerone phosphate + D-Glyceraldehyde 3-phosphate (R01068, EC 4.1.2.13). Catalysed by fructose-bisphosphate aldolase, class I: Ald1 (110851161).
Step 5: Glycerone phosphate <=> D-Glyceraldehyde 3-phosphate. D-Glyceraldehyde 3-phosphate <=> Glycerone phosphate (R01015, EC 5.3.1.1). Catalysed by triosephosphate isomerase (TIM): Tpi (110847351).
Step 6: D-Glyceraldehyde 3-phosphate <=> 3-Phospho-D-glyceroyl phosphate. D-Glyceraldehyde 3-phosphate + Orthophosphate + NAD+ <=> 3-Phospho-D-glyceroyl phosphate + NADH + H+ (R01061, EC 1.2.1.12). Catalysed by glyceraldehyde 3-phosphate dehydrogenase (phosphorylating): 110847495.
Step 7: 3-Phospho-D-glyceroyl phosphate <=> 3-Phospho-D-glycerate. ATP + 3-Phospho-D-glycerate <=> ADP + 3-Phospho-D-glyceroyl phosphate (R01512, EC 2.7.2.3). Catalysed by phosphoglycerate kinase: 110842641.
Step 8: 3-Phospho-D-glycerate <=> 2-Phospho-D-glycerate. 2-Phospho-D-glycerate <=> 3-Phospho-D-glycerate (R01518, EC 5.4.2.11). Catalysed by 2,3-bisphosphoglycerate-dependent phosphoglycerate mutase: 110855591, 110857170.
Step 9: 2-Phospho-D-glycerate <=> Phosphoenolpyruvate. 2-Phospho-D-glycerate <=> Phosphoenolpyruvate + H2O (R00658, EC 4.2.1.11). Catalysed by enolase 1/2/3: Eno (110861505).
Step 10: Phosphoenolpyruvate <=> Pyruvate. ATP + Pyruvate <=> ADP + Phosphoenolpyruvate (R00200, EC 2.7.1.40). Catalysed by pyruvate kinase: 110848777.

Methionine salvage pathway (module M00034, complete in this genome)
Step 1: L-Methionine <=> S-Adenosyl-L-methionine. Orthophosphate + Diphosphate + S-Adenosyl-L-methionine <=> ATP + L-Methionine + H2O (R00177, EC 2.5.1.6). Catalysed by S-adenosylmethionine synthetase: Sam-S (110845182).
Step 2: S-Adenosyl-L-methionine <=> S-Adenosylmethioninamine. S-Adenosyl-L-methionine + H+ <=> S-Adenosylmethioninamine + CO2 (R00178, EC 4.1.1.50). Catalysed by S-adenosylmethionine decarboxylase: SamDC (110854344).
Step 3: S-Adenosylmethioninamine <=> 5'-Methylthioadenosine. S-Adenosylmethioninamine + Putrescine <=> 5'-Methylthioadenosine + Spermidine (R01920, EC 2.5.1.16). Catalysed by spermidine synthase: SpdS (110852458).
Step 4: 5'-Methylthioadenosine <=> 5-Methylthio-D-ribose. Reaction R01401. No gene is listed for this step.
Step 5: 5-Methylthio-D-ribose <=> S-Methyl-5-thio-D-ribose 1-phosphate. Reaction R04143. No gene is listed for this step.
Alternative to steps 4-5: 5'-Methylthioadenosine <=> S-Methyl-5-thio-D-ribose 1-phosphate. 5'-Methylthioadenosine + Orthophosphate <=> Adenine + S-Methyl-5-thio-D-ribose 1-phosphate (R01402, EC 2.4.2.28). Catalysed by 5'-methylthioadenosine phosphorylase: 110859085.
Step 6: S-Methyl-5-thio-D-ribose 1-phosphate <=> S-Methyl-5-thio-D-ribulose 1-phosphate (R04420, EC 5.3.1.23). Catalysed by methylthioribose-1-phosphate isomerase: 110850155.
Step 7: S-Methyl-5-thio-D-ribulose 1-phosphate <=> 2,3-Diketo-5-methylthiopentyl-1-phosphate. S-Methyl-5-thio-D-ribulose 1-phosphate <=> 2,3-Diketo-5-methylthiopentyl-1-phosphate + H2O (R07392, EC 4.2.1.109). Catalysed by methylthioribulose-1-phosphate dehydratase: 110848258.
Step 8: 2,3-Diketo-5-methylthiopentyl-1-phosphate <=> 2-Hydroxy-3-keto-5-methylthiopentenyl-1-phosphate. Reaction R07393. No gene is listed for this step.
Step 9: 2-Hydroxy-3-keto-5-methylthiopentenyl-1-phosphate <=> 1,2-Dihydroxy-5-(methylthio)pent-1-en-3-one. Reaction R07394. No gene is listed for this step.
Alternative to steps 8-9: 2,3-Diketo-5-methylthiopentyl-1-phosphate <=> 1,2-Dihydroxy-5-(methylthio)pent-1-en-3-one. 2,3-Diketo-5-methylthiopentyl-1-phosphate + H2O <=> 1,2-Dihydroxy-5-(methylthio)pent-1-en-3-one + Orthophosphate (R07395, EC 3.1.3.77). Catalysed by enolase-phosphatase E1: Enoph (110844631).
Step 10: 1,2-Dihydroxy-5-(methylthio)pent-1-en-3-one <=> 4-Methylthio-2-oxobutanoic acid. 1,2-Dihydroxy-5-(methylthio)pent-1-en-3-one + Oxygen <=> 4-Methylthio-2-oxobutanoic acid + Formate (R07364, EC 1.13.11.54). Catalysed by 1,2-dihydroxy-3-keto-5-methylthiopentene dioxygenase: Adi1 (110852368).
Step 11: 4-Methylthio-2-oxobutanoic acid <=> L-Methionine. 4-Methylthio-2-oxobutanoic acid + L-Glutamate <=> L-Methionine + 2-Oxoglutarate (R07396, EC 2.6.1.5). Catalysed by tyrosine aminotransferase: 110847676, 110855229.

Leucine degradation, leucine => acetoacetate + acetyl-CoA (module M00036, complete in this genome)
Step 1: L-Leucine <=> 4-Methyl-2-oxopentanoate. L-Leucine + 2-Oxoglutarate <=> 4-Methyl-2-oxopentanoate + L-Glutamate (R01090, EC 2.6.1.42). Catalysed by branched-chain amino acid aminotransferase: Bcat (110851508).
Step 2: 4-Methyl-2-oxopentanoate + Enzyme N6-(lipoyl)lysine => [Dihydrolipoyllysine-residue (2-methylpropanoyl)transferase] S-(3-methylbutanoyl)dihydrolipoyllysine. 4-Methyl-2-oxopentanoate + Thiamin diphosphate <=> 3-Methyl-1-hydroxybutyl-ThPP + CO2 (R07601, EC 1.2.4.4). Catalysed by 2-oxoisovalerate dehydrogenase E1 component subunit alpha: BckdhA (110859291); 2-oxoisovalerate dehydrogenase E1 component subunit beta: BckdhB (110862199). Then: 3-Methyl-1-hydroxybutyl-ThPP + Enzyme N6-(lipoyl)lysine <=> [Dihydrolipoyllysine-residue (2-methylpropanoyl)transferase] S-(3-methylbutanoyl)dihydrolipoyllysine + Thiamin diphosphate (R07602, EC 1.2.4.4). Catalysed by 2-oxoisovalerate dehydrogenase E1 component subunit alpha: BckdhA; 2-oxoisovalerate dehydrogenase E1 component subunit beta: BckdhB.
Step 3: [Dihydrolipoyllysine-residue (2-methylpropanoyl)transferase] S-(3-methylbutanoyl)dihydrolipoyllysine <=> 3-Methylbutanoyl-CoA + Enzyme N6-(dihydrolipoyl)lysine. 3-Methylbutanoyl-CoA + Enzyme N6-(dihydrolipoyl)lysine <=> CoA + [Dihydrolipoyllysine-residue (2-methylpropanoyl)transferase] S-(3-methylbutanoyl)dihydrolipoyllysine (R04097, EC 2.3.1.168). Catalysed by 2-oxoisovalerate dehydrogenase E2 component (dihydrolipoyl transacylase): Dbct (110850802).
Step 4: Enzyme N6-(dihydrolipoyl)lysine <=> Enzyme N6-(lipoyl)lysine. Reaction R07618 (110853637), as in step 6 of module M00009.
Step 5: From the product of step 3: 3-Methylbutanoyl-CoA <=> 3-Methylcrotonyl-CoA. 3-Methylbutanoyl-CoA + FAD <=> 3-Methylcrotonyl-CoA + FADH2 (R04095, EC 1.3.8.4, 1.3.8.7). Catalysed by acyl-CoA dehydrogenase: 110842412, 110846052; isovaleryl-CoA dehydrogenase: 110849995.
Step 6: 3-Methylcrotonyl-CoA <=> 3-Methylglutaconyl-CoA. ATP + 3-Methylcrotonyl-CoA + HCO3- <=> ADP + Orthophosphate + 3-Methylglutaconyl-CoA (R04138, EC 6.4.1.4). Catalysed by 3-methylcrotonyl-CoA carboxylase alpha subunit: Mccc1 (110842924); 3-methylcrotonyl-CoA carboxylase beta subunit: Mccc2 (110862517), 110862820.
Step 7: 3-Methylglutaconyl-CoA <=> (S)-3-Hydroxy-3-methylglutaryl-CoA. (S)-3-Hydroxy-3-methylglutaryl-CoA <=> 3-Methylglutaconyl-CoA + H2O (R02085, EC 4.2.1.18). Catalysed by methylglutaconyl-CoA hydratase: 110842891.
Step 8: (S)-3-Hydroxy-3-methylglutaryl-CoA <=> Acetoacetate. (S)-3-Hydroxy-3-methylglutaryl-CoA <=> Acetyl-CoA + Acetoacetate (R01360, EC 4.1.3.4). Catalysed by hydroxymethylglutaryl-CoA lyase: 110847866.

Gluconeogenesis, oxaloacetate => fructose-6P (module M00003, complete in this genome)
Step 1: Oxaloacetate <=> Phosphoenolpyruvate. GTP + Oxaloacetate <=> GDP + Phosphoenolpyruvate + CO2 (R00431, EC 4.1.1.32). Catalysed by phosphoenolpyruvate carboxykinase (GTP): 110847440. Alternatively: ITP + Oxaloacetate <=> IDP + Phosphoenolpyruvate + CO2 (R00726, EC 4.1.1.32). Catalysed by phosphoenolpyruvate carboxykinase (GTP): 110847440.
Step 2: Phosphoenolpyruvate <=> 2-Phospho-D-glycerate. Reaction R00658 (Eno), as in step 9 of module M00001.
Step 3: 2-Phospho-D-glycerate <=> 3-Phospho-D-glycerate. Reaction R01518 (110855591, 110857170), as in step 8 of module M00001.
Step 4: 3-Phospho-D-glycerate <=> 3-Phospho-D-glyceroyl phosphate. Reaction R01512 (110842641), as in step 7 of module M00001.
Step 5: 3-Phospho-D-glyceroyl phosphate <=> D-Glyceraldehyde 3-phosphate. Reaction R01061 (110847495), as in step 6 of module M00001.
Step 6: D-Glyceraldehyde 3-phosphate <=> Glycerone phosphate. Reaction R01015 (Tpi), as in step 5 of module M00001.
Step 7: Glycerone phosphate + D-Glyceraldehyde 3-phosphate <=> D-Fructose 1,6-bisphosphate. Reaction R01068 (Ald1), as in step 4 of module M00001.
Step 8: D-Fructose 1,6-bisphosphate <=> D-Fructose 6-phosphate. D-Fructose 1,6-bisphosphate + H2O <=> D-Fructose 6-phosphate + Orthophosphate (R00762, EC 3.1.3.11). Catalysed by fructose-1,6-bisphosphatase I: fbp (110842485).

Glucuronate pathway (uronate pathway) (module M00014, complete in this genome)
Step 1: UDP-glucose <=> UDP-glucuronate. UDP-glucose + H2O + 2 NAD+ <=> UDP-glucuronate + 2 NADH + 2 H+ (R00286, EC 1.1.1.22). Catalysed by UDPglucose 6-dehydrogenase: sgl (110848698).
Step 2: UDP-glucuronate <=> beta-D-Glucuronoside. UDP-glucuronate + ROH <=> UDP + beta-D-Glucuronoside (R01383, EC 2.4.1.17). Catalysed by glucuronosyltransferase: 110843353, 110843494, 110845448, 110845627, 110847986, 110850300, 110850464, 110851934, 110852203, 110852242, 110852928, 110852938, 110853241, 110853974, 110854016, 110854376, 110856408, 110857699, 110862151, 110862566.
Step 3: beta-D-Glucuronoside <=> D-Glucuronate. H2O + beta-D-Glucuronoside <=> D-Glucuronate + Alcohol (R01478, EC 3.2.1.31). Catalysed by beta-glucuronidase: 110844517, 110853054, 110863041.
Step 4: D-Glucuronate <=> L-Gulonate. L-Gulonate + NADP+ <=> D-Glucuronate + NADPH + H+ (R01481, EC 1.1.1.2). Catalysed by alcohol dehydrogenase (NADP+): 110843489, 110846355, 110859877, 110862703, 110863163.
Step 5: L-Gulonate <=> 3-Dehydro-L-gulonate. L-Gulonate + NAD+ <=> 3-Dehydro-L-gulonate + NADH + H+ (R02640, EC 1.1.1.45). Catalysed by L-gulonate 3-dehydrogenase: Had1 (110850841).
Step 6: 3-Dehydro-L-gulonate <=> L-Xylulose. 3-Dehydro-L-gulonate <=> L-Xylulose + CO2 (R01905, EC 4.1.1.34). Catalysed by dehydro-L-gulonate decarboxylase: 110863246.
Step 7: L-Xylulose <=> Xylitol. Xylitol + NADP+ <=> L-Xylulose + NADPH + H+ (R01904, EC 1.1.1.10). Catalysed by L-xylulose reductase: 110842017, 110846636, 110846695, 110847128, 110848548, 110848584, 110848599, 110849265, 110853051, 110853360, 110855452, 110858858, 110861385, 110863538, 110863544, 110863650.
Step 8: Xylitol <=> D-Xylulose. Xylitol + NAD+ <=> D-Xylulose + NADH + H+ (R01896, EC 1.1.1.14). Catalysed by L-iditol 2-dehydrogenase: 110842191.
Step 9: D-Xylulose <=> D-Xylulose 5-phosphate. ATP + D-Xylulose <=> ADP + D-Xylulose 5-phosphate (R01639, EC 2.7.1.17). Catalysed by xylulokinase: 110862208.

Adenine ribonucleotide degradation, AMP => Urate (module M00958, complete in this genome)
Step 1: AMP <=> IMP. AMP + H2O <=> IMP + Ammonia (R00181, EC 3.5.4.6). Catalysed by AMP deaminase: 110844665.
Step 2: IMP <=> Inosine. IMP + H2O <=> Inosine + Orthophosphate (R01126, EC 3.1.3.5). Catalysed by 5'-nucleotidase: Nt5b (110850425), 110858688; 5'-nucleotidase: 110859765.
Step 3: From the substrate of step 1: AMP <=> Adenosine. AMP + H2O <=> Adenosine + Orthophosphate (R00183, EC 3.1.3.5). Catalysed by 5'-nucleotidase: Nt5b, 110858688; 5'-nucleotidase: 110859765.
Step 4: Adenosine <=> Inosine. Adenosine + H2O <=> Inosine + Ammonia (R01560, EC 3.5.4.4). Catalysed by adenosine deaminase: 110842685; adenosine deaminase CECR1: 110858042.
Step 5: Inosine <=> Hypoxanthine. Inosine + Orthophosphate <=> Hypoxanthine + alpha-D-Ribose 1-phosphate (R01863, EC 2.4.2.1). Catalysed by purine-nucleoside phosphorylase: 110848572, 110853109.
Step 6: Hypoxanthine <=> Xanthine. Hypoxanthine + NAD+ + H2O <=> Xanthine + NADH + H+ (R01768, EC 1.17.1.4). Catalysed by xanthine dehydrogenase/oxidase: 110842136, 110845042, ry (110845123), 110846051, 110846885, 110850366, 110850372, 110851258, 110853954, 110856936, 110859404, 110860745. Alternatively: Hypoxanthine + Oxygen + H2O <=> Xanthine + Hydrogen peroxide (R01769, EC 1.17.3.2). Catalysed by xanthine dehydrogenase/oxidase: 110842136, 110845042, ry, 110846051, 110846885, 110850366, 110850372, 110851258, 110853954, 110856936, 110859404, 110860745.
Step 7: Xanthine <=> Urate. Xanthine + NAD+ + H2O <=> Urate + NADH + H+ (R02103, EC 1.17.1.4). Catalysed by xanthine dehydrogenase/oxidase: 110842136, 110845042, ry, 110846051, 110846885, 110850366, 110850372, 110851258, 110853954, 110856936, 110859404, 110860745. Alternatively: Xanthine + H2O + Oxygen <=> Urate + Hydrogen peroxide (R02107, EC 1.17.3.2). Catalysed by xanthine dehydrogenase/oxidase: 110842136, 110845042, ry, 110846051, 110846885, 110850366, 110850372, 110851258, 110853954, 110856936, 110859404, 110860745.

Deoxyribonucleotide biosynthesis, ADP/GDP/CDP/UDP => dATP/dGTP/dCTP/dUTP (module M00053, complete in this genome)
Step 1: ADP <=> dADP. dADP + Thioredoxin disulfide + H2O <=> Thioredoxin + ADP (R02017, EC 1.17.4.1). Catalysed by ribonucleoside-diphosphate reductase subunit M1: RnrL (110851853); ribonucleoside-diphosphate reductase subunit M2: RnrS (110852546).
Step 2: dADP <=> dATP. ATP + dADP <=> ADP + dATP (R01137, EC 2.7.4.6). Catalysed by nucleoside-diphosphate kinase: 110846788, 110849118, awd (110850769), 110857007.
Step 3: New starting compound: GDP <=> dGDP. dGDP + Thioredoxin disulfide + H2O <=> GDP + Thioredoxin (R02019, EC 1.17.4.1). Catalysed by ribonucleoside-diphosphate reductase subunit M1: RnrL; ribonucleoside-diphosphate reductase subunit M2: RnrS.
Step 4: dGDP <=> dGTP. ATP + dGDP <=> ADP + dGTP (R01857, EC 2.7.4.6). Catalysed by nucleoside-diphosphate kinase: 110846788, 110849118, awd, 110857007.
Step 5: New starting compound: CDP <=> dCDP. dCDP + Thioredoxin disulfide + H2O <=> Thioredoxin + CDP (R02024, EC 1.17.4.1). Catalysed by ribonucleoside-diphosphate reductase subunit M1: RnrL; ribonucleoside-diphosphate reductase subunit M2: RnrS.
Step 6: dCDP <=> dCTP. ATP + dCDP <=> ADP + dCTP (R02326, EC 2.7.4.6). Catalysed by nucleoside-diphosphate kinase: 110846788, 110849118, awd, 110857007.
Step 7: New starting compound: UDP <=> dUDP. dUDP + Thioredoxin disulfide + H2O <=> Thioredoxin + UDP (R02018, EC 1.17.4.1). Catalysed by ribonucleoside-diphosphate reductase subunit M1: RnrL; ribonucleoside-diphosphate reductase subunit M2: RnrS.
Step 8: dUDP <=> dUTP. ATP + dUDP <=> ADP + dUTP (R02331, EC 2.7.4.6). Catalysed by nucleoside-diphosphate kinase: 110846788, 110849118, awd, 110857007.

beta-Oxidation, peroxisome, VLCFA (module M00861, complete in this genome)
Step 1: (6Z,9Z,12Z,15Z,18Z,21Z)-Tetracosahexaenoyl-CoA => (2E,6Z,9Z,12Z,15Z,18Z,21Z)-Tetracosaheptaenoyl-CoA. (6Z,9Z,12Z,15Z,18Z,21Z)-Tetracosahexaenoyl-CoA + Oxygen <=> (2E,6Z,9Z,12Z,15Z,18Z,21Z)-Tetracosaheptaenoyl-CoA + Hydrogen peroxide (R07934, EC 1.3.3.6). Catalysed by acyl-CoA oxidase: 110847636, 110858451, 110858588.
Step 2: (2E,6Z,9Z,12Z,15Z,18Z,21Z)-Tetracosaheptaenoyl-CoA => (3R,6Z,9Z,12Z,15Z,18Z,21Z)-3-Hydroxytetracosahexaenoyl-CoA. (3R,6Z,9Z,12Z,15Z,18Z,21Z)-3-Hydroxytetracosahexaenoyl-CoA <=> (2E,6Z,9Z,12Z,15Z,18Z,21Z)-Tetracosaheptaenoyl-CoA + H2O (R07935, EC 4.2.1.119). Catalysed by (3R)-3-hydroxyacyl-CoA dehydrogenase / 3a,7a,12a-trihydroxy-5b-cholest-24-enoyl-CoA hydratase / enoyl-CoA hydratase 2: Mfe2 (110842788).
Step 3: (3R,6Z,9Z,12Z,15Z,18Z,21Z)-3-Hydroxytetracosahexaenoyl-CoA => (6Z,9Z,12Z,15Z,18Z,21Z)-3-Oxotetracosahexaenoyl-CoA. (3R,6Z,9Z,12Z,15Z,18Z,21Z)-3-Hydroxytetracosahexaenoyl-CoA + NAD+ <=> (6Z,9Z,12Z,15Z,18Z,21Z)-3-Oxotetracosahexaenoyl-CoA + NADH + H+ (R07936, EC 1.1.1.-). Catalysed by (3R)-3-hydroxyacyl-CoA dehydrogenase / 3a,7a,12a-trihydroxy-5b-cholest-24-enoyl-CoA hydratase / enoyl-CoA hydratase 2: Mfe2.
Step 4: (6Z,9Z,12Z,15Z,18Z,21Z)-3-Oxotetracosahexaenoyl-CoA => (4Z,7Z,10Z,13Z,16Z,19Z)-Docosahexaenoyl-CoA. (4Z,7Z,10Z,13Z,16Z,19Z)-Docosahexaenoyl-CoA + Acetyl-CoA <=> CoA + (6Z,9Z,12Z,15Z,18Z,21Z)-3-Oxotetracosahexaenoyl-CoA (R07937, EC 2.3.1.176). Catalysed by sterol carrier protein 2: ScpX (110850871).
Step 5: New starting compound: (6Z,9Z,12Z,15Z,18Z)-Tetracosapentaenoyl-CoA => (2E,6Z,9Z,12Z,15Z,18Z)-Tetracosahexaenoyl-CoA. (6Z,9Z,12Z,15Z,18Z)-Tetracosapentaenoyl-CoA + Oxygen <=> (2E,6Z,9Z,12Z,15Z,18Z)-Tetracosahexaenoyl-CoA + Hydrogen peroxide (R07950, EC 1.3.3.6). Catalysed by acyl-CoA oxidase: 110847636, 110858451, 110858588.
Step 6: (2E,6Z,9Z,12Z,15Z,18Z)-Tetracosahexaenoyl-CoA => (3R,6Z,9Z,12Z,15Z,18Z)-3-Hydroxytetracosapentaenoyl-CoA. (3R,6Z,9Z,12Z,15Z,18Z)-3-Hydroxytetracosapentaenoyl-CoA <=> (2E,6Z,9Z,12Z,15Z,18Z)-Tetracosahexaenoyl-CoA + H2O (R07951, EC 4.2.1.119). Catalysed by (3R)-3-hydroxyacyl-CoA dehydrogenase / 3a,7a,12a-trihydroxy-5b-cholest-24-enoyl-CoA hydratase / enoyl-CoA hydratase 2: Mfe2.
Step 7: (3R,6Z,9Z,12Z,15Z,18Z)-3-Hydroxytetracosapentaenoyl-CoA => (6Z,9Z,12Z,15Z,18Z)-3-Oxotetracosapentaenoyl-CoA. (3R,6Z,9Z,12Z,15Z,18Z)-3-Hydroxytetracosapentaenoyl-CoA + NAD+ <=> (6Z,9Z,12Z,15Z,18Z)-3-Oxotetracosapentaenoyl-CoA + NADH + H+ (R07952, EC 1.1.1.-). Catalysed by (3R)-3-hydroxyacyl-CoA dehydrogenase / 3a,7a,12a-trihydroxy-5b-cholest-24-enoyl-CoA hydratase / enoyl-CoA hydratase 2: Mfe2.
Step 8: (6Z,9Z,12Z,15Z,18Z)-3-Oxotetracosapentaenoyl-CoA => (4Z,7Z,10Z,13Z,16Z)-Docosapentaenoyl-CoA. (4Z,7Z,10Z,13Z,16Z)-Docosapentaenoyl-CoA + Acetyl-CoA <=> CoA + (6Z,9Z,12Z,15Z,18Z)-3-Oxotetracosapentaenoyl-CoA (R07953, EC 2.3.1.176). Catalysed by sterol carrier protein 2: ScpX.

Heme biosynthesis, animals and fungi, glycine => heme (module M00868, complete in this genome)
Step 1: Glycine <=> 5-Aminolevulinate. Succinyl-CoA + Glycine <=> 5-Aminolevulinate + CoA + CO2 (R00830, EC 2.3.1.37). Catalysed by 5-aminolevulinate synthase: Alas (110856852).
Step 2: 5-Aminolevulinate <=> Porphobilinogen. 2 5-Aminolevulinate <=> Porphobilinogen + 2 H2O (R00036, EC 4.2.1.24). Catalysed by porphobilinogen synthase: 110858391.
Step 3: Porphobilinogen <=> Hydroxymethylbilane. 4 Porphobilinogen + H2O <=> Hydroxymethylbilane + 4 Ammonia (R00084, EC 2.5.1.61). Catalysed by hydroxymethylbilane synthase: l(3)02640 (110847993).
Step 4: Hydroxymethylbilane <=> Uroporphyrinogen III. Hydroxymethylbilane <=> Uroporphyrinogen III + H2O (R03165, EC 4.2.1.75). Catalysed by uroporphyrinogen-III synthase: 110853510.
Step 5: Uroporphyrinogen III <=> Coproporphyrinogen III. Uroporphyrinogen III <=> Coproporphyrinogen III + 4 CO2 (R03197, EC 4.1.1.37). Catalysed by uroporphyrinogen decarboxylase: Urod (110856704).
Step 6: Coproporphyrinogen III <=> Protoporphyrinogen IX. Coproporphyrinogen III + Oxygen <=> Protoporphyrinogen IX + 2 CO2 + 2 H2O (R03220, EC 1.3.3.3). Catalysed by coproporphyrinogen III oxidase: Coprox (110859770).
Step 7: Protoporphyrinogen IX <=> Protoporphyrin. Protoporphyrinogen IX + 3 Oxygen <=> Protoporphyrin + 3 Hydrogen peroxide (R03222, EC 1.3.3.4). Catalysed by protoporphyrinogen/coproporphyrinogen III oxidase: Ppox (110860015).
Step 8: Protoporphyrin <=> Heme. Protoporphyrin + Fe2+ <=> Heme + 2 H+ (R00310, EC 4.98.1.1). Catalysed by protoporphyrin/coproporphyrin ferrochelatase: FeCH (110853558).

Ubiquinone biosynthesis, eukaryotes, 4-hydroxybenzoate + polyprenyl-PP => ubiquinone (module M00128, complete in this genome)
Step 1: 4-Hydroxybenzoate + all-trans-Polyprenyl diphosphate <=> 4-Hydroxy-3-polyprenylbenzoate. all-trans-Polyprenyl diphosphate + 4-Hydroxybenzoate <=> 4-Hydroxy-3-polyprenylbenzoate + Diphosphate (R05000, EC 2.5.1.39). Catalysed by 4-hydroxybenzoate polyprenyltransferase: Coq2 (110846180).
Step 2: 4-Hydroxy-3-polyprenylbenzoate <=> 3,4-Dihydroxy-5-polyprenylbenzoate. 4-Hydroxy-3-polyprenylbenzoate + 2 Reduced [2Fe-2S] ferredoxin + Oxygen + 2 H+ <=> 3,4-Dihydroxy-5-polyprenylbenzoate + 2 Oxidized [2Fe-2S] ferredoxin + H2O (R08770, EC 1.14.15.45). Catalysed by 4-hydroxy-3-polyprenylbenzoate 5-hydroxylase / 2-methoxy-6-polyprenylphenol 4-hydroxylase: Coq6 (110844117).
Step 3: 3,4-Dihydroxy-5-polyprenylbenzoate <=> 3-Methoxy-4-hydroxy-5-polyprenylbenzoate. 3,4-Dihydroxy-5-polyprenylbenzoate + S-Adenosyl-L-methionine <=> 3-Methoxy-4-hydroxy-5-polyprenylbenzoate + S-Adenosyl-L-homocysteine (R08771, EC 2.1.1.114). Catalysed by polyprenyldihydroxybenzoate methyltransferase / 3-demethylubiquinol 3-O-methyltransferase: 110853913.
Step 4: 3-Methoxy-4-hydroxy-5-polyprenylbenzoate <=> 2-Polyprenyl-6-methoxyphenol. 3-Methoxy-4-hydroxy-5-polyprenylbenzoate <=> 2-Polyprenyl-6-methoxyphenol + CO2 (R08772, EC 4.1.1.130). Catalysed by 4-hydroxy-3-methoxy-5-polyprenylbenzoate decarboxylase: Coq4 (110863171).
